Pyrimidine metabolism in Dorea sp. CAG:317 (metagenomic species pangenome msp_0232)
Subsystem of Gut microbiome atlas model msp_0232, a genome-scale metabolic model of Dorea sp. CAG:317 (metagenomic species pangenome msp_0232). It holds 49 reactions.
The model file names no subsystems; reactions are grouped by the subsystem or pathway that their identifiers have in BiGG, VMH, KEGG or MetaCyc, so a group may be only a fragment of its pathway.

1. Cytidine-5'-monophosphate phosphohydrolase, EC 3.1.3.5, 3.1.3.5
   H2O + CMP → Phosphate + H+ + Cytidine  (cytosol)

2. ATP:cytidine 5'-phosphotransferase, EC 2.7.1.48
   ATP + Cytidine → ADP + CMP  (cytosol)

3. UTP:cytidine 5'-phosphotransferase, EC 2.7.1.48
   UTP + Cytidine → UDP + CMP  (cytosol)

4. GTP:cytidine 5'-phosphotransferase, EC 2.7.1.48
   GTP + Cytidine → GDP + CMP  (cytosol)

5. ITP:cytidine 5'-phosphotransferase, EC 2.7.1.48
   ITP + Cytidine → CMP + IDP  (cytosol)

6. Cytidine aminohydrolase, EC 3.5.4.5
   H2O + H+ + Cytidine → NH3 + Uridine  (cytosol)

7. ATP:uridine 5'-phosphotransferase, EC 2.7.1.48
   ATP + Uridine → ADP + UMP  (cytosol)

8. ATP:nucleoside-phosphate phosphotransferase, EC 2.7.4.4, 2.7.4.14, 2.7.4.22, 2.7.4.-
   ATP + UMP ⇌ ADP + UDP  (cytosol)

9. Uridine 5'-monophosphate phosphohydrolase, EC 3.1.3.5, 3.1.3.5
   H2O + UMP → Phosphate + H+ + Uridine  (cytosol)

10. UTP:uridine 5'-phosphotransferase, EC 2.7.1.48
   UTP + Uridine → UDP + UMP  (cytosol)

11. Orotidine-5'-phosphate carboxy-lyase, EC 4.1.1.23
   H+ + Orotidylic acid ⇌ CO2 + UMP  (cytosol)

12. GTP:uridine 5'-phosphotransferase, EC 2.7.1.48
   GTP + Uridine → GDP + UMP  (cytosol)

13. ITP:uridine 5'-phosphotransferase, EC 2.7.1.48
   ITP + Uridine → IDP + UMP  (cytosol)

14. Uridine:orthophosphate ribosyltransferase, EC 2.4.2.2, 2.4.2.3
   Phosphate + H+ + Uridine ⇌ Uracil + Ribose 1-phosphate  (cytosol)

15. UMP:pyrophosphate phosphoribosyltransferase, EC 2.4.2.9
   Uracil + PRPP → PPi + UMP  (cytosol)

16. Uracil hydro-lyase (adding D-ribose 5-phosphate), EC 4.2.1.70
   Uracil + ribose-5-phosphate → H2O + Pseudouridine 5'-phosphate  (cytosol)

17. deoxyuridine:orthophosphate 2-deoxy-D-ribosyltransferase, EC 2.4.2.1, 2.4.2.4, 2.4.2.23, 2.4.2.2
   Phosphate + H+ + Deoxyuridine ⇌ Uracil + deoxyribose-1-phosphate  (cytosol)

18. Thymidine:orthophosphate deoxyribosyltransferase, EC 2.4.2.4
   Phosphate + H+ + Thymidine ⇌ Thymine + deoxyribose-1-phosphate  (cytosol)

19. Cytidine:orthophosphate alpha-D-ribosyltransferase, EC 2.4.2.2
   Phosphate + H+ + Cytidine ⇌ Cytosine + Ribose 1-phosphate  (cytosol)

20. Cytidine ribohydrolase, EC 3.2.2.8
   H2O + Cytidine ⇌ D-Ribose + Cytosine  (cytosol)

21. dGTP:uridine 5'-phosphotransferase, EC 2.7.1.48
   dGTP + Uridine → UMP + dGDP  (cytosol)

22. dUTP:uridine 5'-phosphotransferase, EC 2.7.1.48
   Uridine + dUTP → UMP + dUDP  (cytosol)

23. dGTP:cytidine 5'-phosphotransferase, EC 2.7.1.48
   dGTP + Cytidine → CMP + dGDP  (cytosol)

24. dUTP:cytidine 5'-phosphotransferase, EC 2.7.1.48
   dUTP + Cytidine → CMP + dUDP  (cytosol)

25. ATP:CMP phosphotransferase, EC 2.7.4.14
   ATP + CMP ⇌ ADP + CDP  (cytosol)

26. Carbon-dioxide:L-glutamine amido-ligase (ADP-forming,, EC 6.3.5.5
   H2O + 2 ATP + L-Glutamine + H2CO3 → 2 ADP + Phosphate + L-Glutamate + H+ + Carbamoylphosphate  (cytosol)

27. Carbamoyl-phosphate:L-aspartate carbamoyltransferase, EC 2.1.3.2
   L-Aspartate + Carbamoylphosphate → Phosphate + 2 H+ + N-Carbamoyl-L-aspartate  (cytosol)

28. (S)-Dihydroorotate amidohydrolase, EC 3.5.2.3
   H2O + S-Dihydroorotate ⇌ H+ + N-Carbamoyl-L-aspartate  (cytosol)

29. P1,P4-Bis(5'-nucleosyl)-tetraphosphate nucleotidohydrolase, EC 3.6.1.17
   H2O + UppppU → UTP + UMP  (cytosol)

30. UTP:ammonia ligase(ADP-forming), EC 6.3.4.2
   ATP + NH3 + UTP ⇌ ADP + Phosphate + CTP + 2 H+  (cytosol)

31. UTP:ammonia ligase(ADP-forming), EC 6.3.4.2
   H2O + ATP + L-Glutamine + UTP → ADP + Phosphate + L-Glutamate + CTP + 2 H+  (cytosol)

32. Ribonucleotide reductase: UTP, EC 1.17.4.2
   UTP + trdrd → H2O + dUTP + trdox  (cytosol)

33. dUTP nucleotidohydrolase, EC 3.6.1.19, 3.6.1.23
   H2O + dUTP → PPi + dUMP  (cytosol)

34. 5'-nucleotidase (dUMP), EC 3.1.3.5, 3.1.3.5
   H2O + dUMP → Phosphate + H+ + Deoxyuridine  (cytosol)

35. ATP:deoxyuridine 5'-phosphotransferase, EC 2.7.1.21
   ATP + Deoxyuridine → ADP + dUMP  (cytosol)

36. (S)-Dihydroorotate:(acceptor) oxidoreductase, EC 1.3.1.14, 1.3.99.11, 1.3.3.2
   NADH + H+ + Orotate → NAD + S-Dihydroorotate  (cytosol)

37. Orotidine-5'-phosphate:pyrophosphate phosphoribosyltransferase, EC 2.4.2.10
   PRPP + Orotate → PPi + Orotidylic acid  (cytosol)

38. ATP:dTMP phosphotransferase, EC 2.7.4.12, 2.7.4.9
   ATP + dTMP ⇌ ADP + dTDP  (cytosol)

39. 5,6-Dihydrouracil amidohydrolase, EC 3.5.2.2
   H2O + Hydrouracil → H+ + 3-Ureidopropanoate  (cytosol)

40. N-Carbamoyl-beta-alanine amidohydrolase, EC 3.5.1.6
   H2O + 2 H+ + 3-Ureidopropanoate → CO2 + NH3 + beta-Alanine  (cytosol)

41. Deoxycytidine aminohydrolase, EC 3.5.4.14, 3.5.4.5
   H2O + H+ + Deoxycytidine → NH3 + Deoxyuridine  (cytosol)

42. 5,6-Dihydrothymine amidohydrolase, EC 3.5.2.2
   H2O + Dihydrothymine → H+ + 3-Ureidoisobutyrate  (cytosol)

43. 3-Ureidoisobutyrate amidohydrolase, EC 3.5.1.6
   H2O + 2 H+ + 3-Ureidoisobutyrate → CO2 + NH3 + 3-Aminoisobutanoate  (cytosol)

44. ATP:pseudouridine 5'-phosphotransferase, EC 2.7.1.83
   ATP + Pseudouridine → ADP + Pseudouridine 5'-phosphate  (cytosol)

45. 2',3'-Cyclic UMP 3'-nucleotidohydrolase, EC 3.1.4.16
   H2O + 2',3'-Cyclic UMP → 3'-UMP  (cytosol)

46. Uridine 3'-monophosphate phosphohydrolase, EC 3.1.3.6
   H2O + 3'-UMP → Phosphate + H+ + Uridine  (cytosol)

47. 2',3'-Cyclic CMP 3'-nucleotidohydrolase, EC 3.1.4.16
   H2O + 2',3'-Cyclic CMP → 3'-CMP  (cytosol)

48. Cytidine 3'-phosphate phosphohydrolase, EC 3.1.3.6
   H2O + 3'-CMP → Phosphate + H+ + Cytidine  (cytosol)

49. TRDR, EC 1.6.4.5, 1.8.1.9
   NADP + trdrd → NADPH + H+ + trdox  (cytosol)